A KEGG organism pathway
Organism: Lysobacter enzymogenes C3 (Prokaryotes > Bacteria > other Gammaproteobacteria > Lysobacter)
The steps and any description are KEGG's general ones. This genome's genes are matched to them by orthology.

## Reaction sequence 1
Step 1: L-Tyrosine <=> 3-(4-Hydroxyphenyl)pyruvate. L-Tyrosine + 2-Oxoglutarate <=> 3-(4-Hydroxyphenyl)pyruvate + L-Glutamate (R00734, EC 2.6.1.1, 2.6.1.9). Catalysed by aspartate aminotransferase: GLE_3747; histidinol-phosphate aminotransferase: GLE_2982, GLE_1899.
Step 2: 3-(4-Hydroxyphenyl)pyruvate => Homogentisate. 3-(4-Hydroxyphenyl)pyruvate + Oxygen <=> Homogentisate + CO2 (R02521, EC 1.13.11.27). Catalysed by 4-hydroxyphenylpyruvate dioxygenase: hppD (GLE_4305).
Step 3: Homogentisate => 4-Maleylacetoacetate. Homogentisate + Oxygen <=> 4-Maleylacetoacetate (R02519, EC 1.13.11.5). Catalysed by homogentisate 1,2-dioxygenase: hmgA (GLE_5298), hmgA (GLE_4302).
Step 4: 4-Maleylacetoacetate <=> 4-Fumarylacetoacetate (R03181, EC 5.2.1.2). Catalysed by maleylacetoacetate isomerase: maiA (GLE_4256).
Step 5: 4-Fumarylacetoacetate => Acetoacetate + Fumarate. Acetoacetate + Fumarate <=> 4-Fumarylacetoacetate + H2O (R01364, EC 3.7.1.2). Catalysed by fumarylacetoacetase: fahA (GLE_5297); fumarylacetoacetate (FAA) hydrolase: GLE_4257.

## Further reactions
- 3,4-Dihydroxyphenylacetaldehyde => 3,4-Dihydroxyphenylacetate. 3,4-Dihydroxyphenylacetaldehyde + NAD+ + H2O <=> 3,4-Dihydroxyphenylacetate + NADH + H+ (R03300, EC 1.2.1.39). Catalysed by phenylacetaldehyde dehydrogenase: GLE_5305.
- 4-Hydroxyphenylacetaldehyde <=> 4-Hydroxyphenylacetate. 4-Hydroxyphenylacetaldehyde + NAD+ + H2O <=> 4-Hydroxyphenylacetate + NADH + H+ (R02695, EC 1.2.1.39). Catalysed by phenylacetaldehyde dehydrogenase: GLE_5305.
- 3-Fumarylpyruvate => Pyruvate + Fumarate. 3-Fumarylpyruvate + H2O <=> Fumarate + Pyruvate (R01085, EC 3.7.1.20). Catalysed by fumarylpyruvate hydrolase: GLE_1001.
- 3,4-Dihydroxyphenylethyleneglycol <=> 3,4-Dihydroxymandelaldehyde. 3,4-Dihydroxyphenylethyleneglycol + NAD+ <=> 3,4-Dihydroxymandelaldehyde + NADH + H+ (R04880, EC 1.1.1.1). Catalysed by S-(hydroxymethyl)glutathione dehydrogenase / alcohol dehydrogenase: GLE_4842.

Name of this pathway: Tyrosine metabolism - Lysobacter enzymogenes C3
KEGG pathway lez00350
Class: Metabolism > Amino acid metabolism
